Cardiolipin Biosynthesis CL(i-12:0/a-21:0/i-12:0/a-15:0) (SMP0050523, PW051431)

Organism: Homo sapiens
Category: Disease

Reactions
1. NADH + Dihydroxyacetone phosphate + Hydrogen Ion => NAD + Glycerol 3-phosphate; catalyst: Glycerol-3-phosphate dehydrogenase [NAD(+)], cytoplasmic (GPD1)
2. Isododecanoyl-CoA + Glycerol 3-phosphate => Coenzyme A + LPA(i-12:0/0:0); catalyst: Glycerol-3-phosphate acyltransferase 1, mitochondrial (GPAM)
3. LPA(i-12:0/0:0) + Anteisoheneicosanoyl-CoA => Coenzyme A + PA(i-12:0/a-21:0); catalyst: 1-acyl-sn-glycerol-3-phosphate acyltransferase epsilon (AGPAT5)
4. Cytidine triphosphate + PA(i-12:0/a-21:0) => CDP-DG(i-12:0/a-21:0) + Pyrophosphate; catalyst: Phosphatidate cytidylyltransferase 2 (CDS2); EC 2.7.7.41
5. CDP-DG(i-12:0/a-21:0) + Glycerol 3-phosphate => Cytidine monophosphate + PGP(i-12:0/a-21:0); catalyst: CDP-diacylglycerol--glycerol-3-phosphate 3-phosphatidyltransferase, mitochondrial (PGS1); EC 2.7.8.5
6. Water + PGP(i-12:0/a-21:0) => Phosphate + PG(i-12:0/a-21:0); catalyst: Phosphatidylglycerophosphatase and protein-tyrosine phosphatase 1 (PTPMT1)
7. CDP-DG(i-12:0/a-15:0) + PG(i-12:0/a-21:0) => Cytidine monophosphate + CL(i-12:0/a-21:0/i-12:0/a-15:0); catalyst: Cardiolipin synthase (CRLS1)

Linked pathways
Glycolysis via Dihydroxyacetone phosphate

Proteins
Phosphatidate cytidylyltransferase 2 (CDS2, O95674); Cardiolipin synthase (CRLS1, Q9UJA2); CDP-diacylglycerol--glycerol-3-phosphate 3-phosphatidyltransferase, mitochondrial (PGS1, Q32NB8); Glycerol-3-phosphate acyltransferase 1, mitochondrial (GPAM, Q9HCL2); Glycerol-3-phosphate dehydrogenase [NAD(+)], cytoplasmic (GPD1, P21695); Phosphatidylglycerophosphatase and protein-tyrosine phosphatase 1 (PTPMT1, Q8WUK0); 1-acyl-sn-glycerol-3-phosphate acyltransferase epsilon (AGPAT5, Q9NUQ2)

Metabolites
Anteisoheneicosanoyl-CoA; CDP-DG(i-12:0/a-15:0); CDP-DG(i-12:0/a-21:0); CL(i-12:0/a-21:0/i-12:0/a-15:0); Coenzyme A; Cytidine monophosphate; Cytidine triphosphate; Dihydroxyacetone phosphate; Glycerol 3-phosphate; Hydrogen Ion; Isododecanoyl-CoA; LPA(i-12:0/0:0); NAD; NADH; PA(i-12:0/a-21:0); PG(i-12:0/a-21:0); PGP(i-12:0/a-21:0); Phosphate; Pyrophosphate; Water

Description
Cardiolipin (CL) is an important component of the inner mitochondrial membrane where it constitutes about 20% of the total lipid composition. It is essential for the optimal function of numerous enzymes that are involved in mitochondrial energy metabolism. (Wikipedia) Cardiolipin biosynthesis occurs mainly in the mitochondria, but there also exists an alternative synthesis route for CDP-diacylglycerol that takes place in the endoplasmic reticulum. This second route may supplement this pathway. All membrane-localized enzymes are coloured dark green in the image. First, dihydroxyacetone phosphate (or glycerone phosphate) from glycolysis is used by the cytosolic enzyme glycerol-3-phosphate dehydrogenase [NAD(+)] to synthesize sn-glycerol 3-phosphate. Second, the mitochondrial outer membrane enzyme glycerol-3-phosphate acyltransferase esterifies an acyl-group to the sn-1 position of sn-glycerol 3-phosphate to form 1-acyl-sn-glycerol 3-phosphate (lysophosphatidic acid or LPA). Third, the enzyme 1-acyl-sn-glycerol-3-phosphate acyltransferase converts LPA into phosphatidic acid (PA or 1,2-diacyl-sn-glycerol 3-phosphate) by esterifying an acyl-group to the sn-2 position of the glycerol backbone. PA is then transferred to the inner mitochondrial membrane to continue cardiolipin synthesis. Fourth, magnesium-dependent phosphatidate cytidylyltransferase catalyzes the conversion of PA into CDP-diacylglycerol. Fifth, CDP-diacylglycerol--glycerol-3-phosphate 3-phosphatidyltransferase synthesizes phosphatidylglycerophosphate (PGP). Sixth, phosphatidylglycerophosphatase and protein-tyrosine phosphatase dephosphorylates PGP to form phosphatidylglycerol (PG). Last, cardiolipin synthase catalyzes the synthesis of cardiolipin by transferring a phosphatidyl group from a second CDP-diacylglycerol to PG. It requires a divalent metal cation cofactor. Newly synthesized cardiolipins undergo remodeling, a process carried out by the enzyme tafazzin. A mutated tafazzin gene disrupts this post-synthetic remodeling and causes Barth syndrome (BTHS), an X-linked human disease (PMID: 16973164). BTHS patients seem to lack acyl specificity and consequently, many potential cardiolipin species can exist (PMID: 16226238).

References
PMID 16678169, PMID 21173190, PMID 22409430, PMID 18238778, PMID 16460752, PMID 24549054, PMID 7772607, PMID 14702039, PMID 17974005